Organism: Homo sapiens
Category: Metabolic

## Reactions and transport
1. NADH + Dihydroxyacetone phosphate + Hydrogen Ion => NAD + Glycerol 3-phosphate; catalysed by Glycerol-3-phosphate dehydrogenase [NAD(+)], cytoplasmic (GPD1)
2. Isoeicosanoyl-CoA + Glycerol 3-phosphate => Coenzyme A + LPA(i-20:0/0:0); catalysed by Glycerol-3-phosphate acyltransferase 1, mitochondrial (GPAM)
3. LPA(i-20:0/0:0) + Tridecanoyl-CoA => Coenzyme A + PA(i-20:0/13:0); catalysed by 1-acyl-sn-glycerol-3-phosphate acyltransferase alpha (AGPAT1)
4. Water + PA(i-20:0/13:0) => DG(i-20:0/13:0/0:0) + Phosphate; catalysed by Phosphatidate phosphatase LPIN1 (LPIN1)
5. Anteisopentadecanoyl-CoA + DG(i-20:0/13:0/0:0) => Coenzyme A + TG(i-20:0/13:0/a-15:0); catalysed by Diacylglycerol O-acyltransferase 1 (DGAT1)

## Linked pathways
Glycolysis via Dihydroxyacetone phosphate

## Proteins
Glycerol-3-phosphate acyltransferase 1, mitochondrial (GPAM, Q9HCL2); Glycerol-3-phosphate dehydrogenase [NAD(+)], cytoplasmic (GPD1, P21695); 1-acyl-sn-glycerol-3-phosphate acyltransferase alpha (AGPAT1, Q99943); Diacylglycerol O-acyltransferase 1 (DGAT1, O75907); Phosphatidate phosphatase LPIN1 (LPIN1, Q14693)

## Metabolites
Anteisopentadecanoyl-CoA; Coenzyme A; DG(i-20:0/13:0/0:0); Dihydroxyacetone phosphate; Glycerol 3-phosphate; Hydrogen Ion; Isoeicosanoyl-CoA; LPA(i-20:0/0:0); NAD; NADH; PA(i-20:0/13:0); Phosphate; TG(i-20:0/13:0/a-15:0); Tridecanoyl-CoA; Water

## Description
A triglyceride (TG, triacylglycerol, TAG, or triacylglyceride) is an ester derived from glycerol and three fatty acids. Triglycerides are the main constituents of body fat in humans and other animals, as well as vegetable fat. They are also present in the blood to enable the bidirectional transference of adipose fat and blood glucose from the liver, and are a major component of human skin oils. (Wikipedia) De novo biosynthesis of triglycerides is also known as the phosphatidic acid pathway, and it is mainly associated with the liver and adipose tissue. All membrane-localized enzymes are coloured dark green in the image. First, dihydroxyacetone phosphate (or glycerone phosphate) from glycolysis is used by the cytosolic enzyme glycerol-3-phosphate dehydrogenase [NAD(+)] to synthesize sn-glycerol 3-phosphate. Second, the mitochondrial outer membrane enzyme glycerol-3-phosphate acyltransferase esterifies an acyl-group to the sn-1 position of sn-glycerol 3-phosphate to form 1-acyl-sn-glycerol 3-phosphate (lysophosphatidic acid or LPA). The next three steps are localized to the endoplasmic reticulum membrane. The enzyme 1-acyl-sn-glycerol-3-phosphate acyltransferase converts LPA into phosphatidic acid (1,2-diacyl-sn-glycerol 3-phosphate) by esterifying an acyl-group to the sn-2 position of the glycerol backbone. Next, magnesium-dependent phosphatidate phosphatase catalyzes the conversion of phosphatidic acid into diacylglycerol. Last, the enzyme diacylglycerol O-acyltransferase synthesizes triacylglycerol from diacylglycerol and a fatty acyl-CoA.

## References
PMID 18238778, PMID 21873652, PMID 16214399, PMID 8944226, PMID 24549054, PMID 7772607, PMID 14702039, PMID 17974005

Pathway: De Novo Triacylglycerol Biosynthesis TG(i-20:0/13:0/a-15:0) (SMP0039909, PW040813)